Metabolic pathways - Arthrobacter alpinus R3.8 (part 7 of 7)
KEGG pathway aaq01100
Organism: Arthrobacter alpinus R3.8 (Prokaryotes > Bacteria > Actinomycetota > Arthrobacter)
Projected from a reference pathway through KEGG orthologs, so not all of it need apply to this organism.

[Further reactions]
3,4-Dihydroxymandelaldehyde <=> 3,4-Dihydroxyphenylethyleneglycol. 3,4-Dihydroxyphenylethyleneglycol + NAD+ <=> 3,4-Dihydroxymandelaldehyde + NADH + H+ (R04880, EC 1.1.1.1). Catalysed by alcohol dehydrogenase, propanol-preferring: AOC05_03045.
Creatine <=> Sarcosine. Creatine + H2O <=> Sarcosine + Urea (R01566, EC 3.5.3.3). Catalysed by creatinase: AOC05_01730, AOC05_01745.
Creatinine <=> Creatine. Creatinine + H2O <=> Creatine (R01884, EC 3.5.2.10). Catalysed by creatinine amidohydrolase: AOC05_01740.
N-Methylhydantoin <=> N-Carbamoylsarcosine. ATP + N-Methylhydantoin + 2 H2O <=> ADP + Orthophosphate + N-Carbamoylsarcosine (R03187, EC 3.5.2.14). Catalysed by N-methylhydantoinase A: AOC05_01030; N-methylhydantoinase B: AOC05_01025.
L-Glutamate 5-semialdehyde <=> L-Glutamate. L-Glutamate 5-semialdehyde + NAD+ + H2O <=> L-Glutamate + NADH + H+ (R00245, EC 1.2.1.88). Catalysed by RHH-type transcriptional regulator, proline utilization regulon repressor / proline dehydrogenase / delta 1-pyrroline-5-carboxylate dehydrogenase: AOC05_13235.
3'-Phosphoadenylyl sulfate <=> Adenylyl sulfate. 3'-Phosphoadenylyl sulfate + H2O <=> Adenylyl sulfate + Orthophosphate (R00508, EC 3.1.3.7). Catalysed by 3'(2'), 5'-bisphosphate nucleotidase: AOC05_02790.
Parapyruvate <=> Pyruvate. Parapyruvate <=> 2 Pyruvate (R00008, EC 4.1.3.17). Catalysed by 4-hydroxy-4-methyl-2-oxoglutarate aldolase: AOC05_00705.
D-Galactose <=> D-Tagatose (R13545, EC 5.3.1.4). Catalysed by L-arabinose isomerase: AOC05_13940.
UDP-L-arabinose <=> UDP-L-arabinofuranose (R09009, EC 5.4.99.9). Catalysed by UDP-galactopyranose mutase: AOC05_10825.
sn-Glycerol 3-phosphate <=> Glycerol. sn-Glycerol 3-phosphate + H2O <=> Glycerol + Orthophosphate (R00841, EC 3.1.3.21). Catalysed by glycerol-1-phosphatase: AOC05_04320.
sn-Glycerol 3-phosphate <=> Glycerone phosphate. sn-Glycerol 3-phosphate + NAD+ <=> Glycerone phosphate + NADH + H+ (R00842, EC 1.1.1.94). Catalysed by glycerol-3-phosphate dehydrogenase (NAD(P)+): AOC05_09500.
sn-Glycerol 3-phosphate <=> Glycerone phosphate. sn-Glycerol 3-phosphate + NADP+ <=> Glycerone phosphate + NADPH + H+ (R00844, EC 1.1.1.94). Catalysed by glycerol-3-phosphate dehydrogenase (NAD(P)+): AOC05_09500.
sn-Glycerol 3-phosphate <=> Glycerol. ATP + Glycerol <=> ADP + sn-Glycerol 3-phosphate (R00847, EC 2.7.1.30). Catalysed by glycerol kinase: AOC05_00380, AOC05_01255, glpK (AOC05_07400).
sn-Glycerol 3-phosphate <=> Glycerone phosphate. sn-Glycerol 3-phosphate + FAD <=> Glycerone phosphate + FADH2 (R00848, EC 1.1.5.3). Catalysed by glycerol-3-phosphate dehydrogenase: AOC05_00375, AOC05_01260, AOC05_07410, AOC05_12430.
Acylglycerone phosphate <=> O-Alkylglycerone phosphate. Acylglycerone phosphate + Long-chain alcohol <=> O-Alkylglycerone phosphate + Long-chain acid anion (R04311, EC 2.5.1.26). Catalysed by alkyldihydroxyacetonephosphate synthase: AOC05_00370, AOC05_01265.
1,2-Diacyl-sn-glycerol <=> Phosphatidate. ATP + 1,2-Diacyl-sn-glycerol <=> ADP + Phosphatidate (R02240, EC 2.7.1.107). Catalysed by diacylglycerol kinase (ATP): AOC05_16205.
1,2-Diacyl-sn-glycerol <=> 3-D-Glucosyl-1,2-diacylglycerol. UDP-glucose + 1,2-Diacyl-sn-glycerol <=> UDP + 3-D-Glucosyl-1,2-diacylglycerol (R02689, EC 2.4.1.315). Catalysed by processive 1,2-diacylglycerol beta-glucosyltransferase: AOC05_00865.
3-D-Glucosyl-1,2-diacylglycerol <=> Diglucosyldiacylglycerol. 3-D-Glucosyl-1,2-diacylglycerol + UDP-glucose <=> Diglucosyldiacylglycerol + UDP (R04377, EC 2.4.1.315). Catalysed by processive 1,2-diacylglycerol beta-glucosyltransferase: AOC05_00865.
N-Acetyl-D-glucosamine 6-phosphate <=> D-Glucosamine 6-phosphate. N-Acetyl-D-glucosamine 6-phosphate + H2O <=> D-Glucosamine 6-phosphate + Acetate (R02059, EC 3.5.1.25). Catalysed by N-acetylglucosamine-6-phosphate deacetylase: AOC05_10095.
N-Acetyl-D-glucosamine 6-phosphate <=> N-Acetyl-D-mannosamine 6-phosphate (R02087, EC 5.1.3.9). Catalysed by N-acylglucosamine-6-phosphate 2-epimerase: AOC05_18255.
N-Acetyl-D-glucosamine 6-phosphate <=> N-Acetylmuramic acid 6-phosphate. (R)-Lactate + N-Acetyl-D-glucosamine 6-phosphate <=> N-Acetylmuramic acid 6-phosphate + H2O (R08555, EC 4.2.1.126). Catalysed by N-acetylmuramic acid 6-phosphate etherase: AOC05_02135.
1-Aminocyclopropane-1-carboxylate <=> 2-Oxobutanoate. 1-Aminocyclopropane-1-carboxylate + H2O <=> 2-Oxobutanoate + Ammonia (R00997, EC 3.5.99.7). Catalysed by 1-aminocyclopropane-1-carboxylate deaminase: AOC05_17165.
CDP-diacylglycerol <=> Phosphatidylglycerophosphate. CDP-diacylglycerol + sn-Glycerol 3-phosphate <=> CMP + Phosphatidylglycerophosphate (R01801, EC 2.7.8.5). Catalysed by CDP-diacylglycerol---glycerol-3-phosphate 3-phosphatidyltransferase: AOC05_03945.
CDP-diacylglycerol + Phosphatidylglycerol <=> Cardiolipin. Phosphatidylglycerol + CDP-diacylglycerol <=> Cardiolipin + CMP (R02030, EC 2.7.8.41). Catalysed by cardiolipin synthase (CMP-forming): AOC05_03490.
Cardiolipin <=> Phosphatidylglycerol. 2 Phosphatidylglycerol <=> Cardiolipin + Glycerol (R07390, EC 2.7.8.-). Catalysed by cardiolipin synthase A/B: AOC05_01110, AOC05_14415.
D-Glucose 6-phosphate <=> D-Glucose. ATP + D-Glucose <=> ADP + D-Glucose 6-phosphate (R00299, EC 2.7.1.2). Catalysed by glucokinase: AOC05_00740, AOC05_03295, AOC05_18260.
D-Glucose 6-phosphate <=> D-Fructose 6-phosphate (R00771, EC 5.3.1.9). Catalysed by glucose-6-phosphate isomerase: AOC05_06610.
D-Glucose 6-phosphate <=> 1D-myo-Inositol 3-phosphate (R07324, EC 5.5.1.4). Catalysed by myo-inositol-1-phosphate synthase: AOC05_12580.
D-Ornithine <=> D-Arginine. D-Arginine + H2O <=> D-Ornithine + Urea (R02458, EC 3.5.3.10). Catalysed by guanidinobutyrase / D-arginase: AOC05_01830.
Cys-Gly <=> Glycine + L-Cysteine. Cys-Gly + H2O <=> L-Cysteine + Glycine (R00899, EC 3.4.11.1, 3.4.11.2). Catalysed by leucyl aminopeptidase: AOC05_05170; aminopeptidase N: AOC05_06770, AOC05_08105.
R-S-Cysteinylglycine <=> S-Substituted L-cysteine. R-S-Cysteinylglycine + H2O <=> S-Substituted L-cysteine + Glycine (R04951, EC 3.4.11.1, 3.4.11.2). Catalysed by leucyl aminopeptidase: AOC05_05170; aminopeptidase N: AOC05_06770, AOC05_08105.
Glutathione disulfide <=> Glutathione. Hydrogen peroxide + 2 Glutathione <=> Glutathione disulfide + 2 H2O (R00274, EC 1.11.1.9). Catalysed by glutathione peroxidase: AOC05_17045.
L-Fucose <=> L-Fucono-1,5-lactone. L-Fucose + NAD+ <=> L-Fucono-1,5-lactone + NADH + H+ (R08926, EC 1.1.1.122). Catalysed by D-threo-aldose 1-dehydrogenase: AOC05_18360.
L-Fucono-1,5-lactone <=> L-Fuconate. L-Fucono-1,5-lactone + H2O <=> L-Fuconate (R10689, EC 3.1.1.120). Catalysed by L-fucono-1,5-lactonase: AOC05_18365.
Nitroalkane <=> Nitrite. Ethylnitronate + Oxygen + Reduced FMN <=> Acetaldehyde + Nitrite + FMN + H2O (R00025, EC 1.13.12.16). Catalysed by nitronate monooxygenase: AOC05_01175, AOC05_12055.
4-Carboxy-4-hydroxy-2-oxoadipate <=> Oxaloacetate. 4-Carboxy-4-hydroxy-2-oxoadipate <=> Oxaloacetate + Pyruvate (R00350, EC 4.1.3.17). Catalysed by 4-hydroxy-4-methyl-2-oxoglutarate aldolase: AOC05_00705.
4-Hydroxy-2-oxoglutarate <=> Glyoxylate. 4-Hydroxy-2-oxoglutarate <=> Pyruvate + Glyoxylate (R00470, EC 4.1.3.42). Catalysed by 2-dehydro-3-deoxyphosphogluconate aldolase / (4S)-4-hydroxy-2-oxoglutarate aldolase: AOC05_16800.
Formamide <=> Ammonia. Formamide + H2O <=> Formate + Ammonia (R00524, EC 3.5.1.49). Catalysed by formamidase: AOC05_16605.
L-Asparagine <=> L-Aspartate. ATP + L-Aspartate + L-Glutamine + H2O <=> AMP + Diphosphate + L-Asparagine + L-Glutamate (R00578, EC 6.3.5.4). Catalysed by asparagine synthase (glutamine-hydrolysing): AOC05_07690.
ITP <=> IMP. ITP + H2O <=> IMP + Diphosphate (R00720, EC 3.6.1.66). Catalysed by XTP/dITP diphosphohydrolase: AOC05_09990.
ITP <=> IDP. ATP + IDP <=> ADP + ITP (R00722, EC 2.7.4.6). Catalysed by nucleoside-diphosphate kinase: AOC05_08000.
Ethanol <=> Acetaldehyde. Ethanol + NADP+ <=> Acetaldehyde + NADPH + H+ (R00746, EC 1.1.1.2). Catalysed by alcohol dehydrogenase (NADP+): AOC05_08770, AOC05_10315.
Ethanol <=> Acetaldehyde. Ethanol + NAD+ <=> Acetaldehyde + NADH + H+ (R00754, EC 1.1.1.1). Catalysed by alcohol dehydrogenase, propanol-preferring: AOC05_03045.
Dolichyl phosphate D-mannose <=> GDP-mannose + Dolichyl phosphate. GDP-mannose + Dolichyl phosphate <=> GDP + Dolichyl phosphate D-mannose (R01009, EC 2.4.1.83). Catalysed by dolichol-phosphate mannosyltransferase: AOC05_07030.
D-Ribose <=> D-Ribose 5-phosphate. ATP + D-Ribose <=> ADP + D-Ribose 5-phosphate (R01051, EC 2.7.1.15). Catalysed by ribokinase: AOC05_00850, AOC05_16320.
O-Acetyl-L-homoserine <=> L-Homocysteine. O-Acetyl-L-homoserine + Hydrogen sulfide <=> L-Homocysteine + Acetate (R01287, EC 2.5.1.49). Catalysed by O-acetylhomoserine (thiol)-lyase: AOC05_03360.
Cob(I)alamin <=> Cobamide coenzyme. ATP + Cob(I)alamin <=> Triphosphate + Cobamide coenzyme (R01492, EC 2.5.1.17). Catalysed by cob(I)alamin adenosyltransferase: AOC05_14980.
Deoxycytidine <=> dCMP. dCMP + H2O <=> Deoxycytidine + Orthophosphate (R01664, EC 3.1.3.5). Catalysed by 5'-nucleotidase: AOC05_16830.
Pyridoxal <=> Pyridoxine. Pyridoxine + NADP+ <=> Pyridoxal + NADPH + H+ (R01708, EC 1.1.1.65). Catalysed by pyridoxine 4-dehydrogenase: AOC05_08425.
(R)-S-Lactoylglutathione <=> (R)-Lactate. (R)-S-Lactoylglutathione + H2O <=> Glutathione + (R)-Lactate (R01736, EC 3.1.2.6). Catalysed by hydroxyacylglutathione hydrolase: AOC05_00630, AOC05_04190, AOC05_08815.
O-Acetyl-L-homoserine <=> L-Homoserine. Acetyl-CoA + L-Homoserine <=> CoA + O-Acetyl-L-homoserine (R01776, EC 2.3.1.31). Catalysed by homoserine O-acetyltransferase/O-succinyltransferase: AOC05_03365.
O-Acetyl-L-homoserine <=> L-Homocysteine. O-Acetyl-L-homoserine + Thiosulfate + Thioredoxin + H+ <=> L-Homocysteine + Sulfite + Thioredoxin disulfide + Acetate (R02026). Catalysed by cystathionine gamma-synthase: AOC05_13195, AOC05_18475; O-acetylhomoserine (thiol)-lyase: AOC05_03360.
Imidazole-4-acetaldehyde <=> Imidazole-4-acetate. Imidazole-4-acetaldehyde + NAD+ + H2O <=> Imidazole-4-acetate + NADH + H+ (R04065, EC 1.2.1.3). Catalysed by aldehyde dehydrogenase (NAD+): AOC05_00390, AOC05_00435, AOC05_00910, AOC05_01330, AOC05_07845.
Nicotinamide-beta-riboside <=> Nicotinamide. Nicotinamide-beta-riboside + Orthophosphate <=> Nicotinamide + alpha-D-Ribose 1-phosphate (R02294, EC 2.4.2.1). Catalysed by purine-nucleoside phosphorylase: AOC05_02995.
Nicotinamide-beta-riboside <=> Nicotinamide D-ribonucleotide. Nicotinamide D-ribonucleotide + H2O <=> Nicotinamide-beta-riboside + Orthophosphate (R02323, EC 3.1.3.5). Catalysed by 5'-nucleotidase: AOC05_16830.
Nicotinamide D-ribonucleotide <=> NAD+. NAD+ + H2O <=> AMP + Nicotinamide D-ribonucleotide (R00103, EC 3.6.1.22). Catalysed by NAD+ diphosphatase: AOC05_11395.
Nicotinamide D-ribonucleotide <=> NAD+. ATP + Nicotinamide D-ribonucleotide <=> Diphosphate + NAD+ (R00137, EC 2.7.7.18). Catalysed by nicotinate-nucleotide adenylyltransferase: AOC05_07950.
Nicotinamide D-ribonucleotide <=> Nicotinate D-ribonucleotide. Nicotinamide D-ribonucleotide + H2O <=> Nicotinate D-ribonucleotide + Ammonia (R02322, EC 3.5.1.42). Catalysed by nicotinamide-nucleotide amidase: AOC05_03950.
L-Rhamnose <=> L-Rhamnulose (R02437, EC 5.3.1.14). Catalysed by L-rhamnose isomerase / sugar isomerase: AOC05_13930.
L-Rhamnulose <=> L-Rhamnulose 1-phosphate. ATP + L-Rhamnulose <=> ADP + L-Rhamnulose 1-phosphate (R03014, EC 2.7.1.5). Catalysed by rhamnulokinase: AOC05_13920.
2,4-Diketo-3-deoxy-L-fuconate <=> (S)-Lactate. 2,4-Diketo-3-deoxy-L-fuconate + H2O <=> (S)-Lactate + Pyruvate (R10691, EC 3.7.1.26). Catalysed by 2,4-didehydro-3-deoxy-L-rhamnonate hydrolase: AOC05_18340.
Deoxycytidine <=> Deoxyuridine. Deoxycytidine + H2O <=> Deoxyuridine + Ammonia (R02485, EC 3.5.4.5). Catalysed by cytidine deaminase: AOC05_02335.
Deoxyuridine <=> dUMP. ATP + Deoxyuridine <=> ADP + dUMP (R02099, EC 2.7.1.21). Catalysed by thymidine kinase: AOC05_16820.
Deoxyuridine <=> dUMP. dUMP + H2O <=> Deoxyuridine + Orthophosphate (R02102, EC 3.1.3.5). Catalysed by 5'-nucleotidase: AOC05_16830.
Deoxyuridine <=> Uracil. Deoxyuridine + Orthophosphate <=> Uracil + 2-Deoxy-D-ribose 1-phosphate (R02484, EC 2.4.2.4, 2.4.2.1). Catalysed by thymidine phosphorylase: AOC05_02340; purine-nucleoside phosphorylase: AOC05_02995.
(R)-Lactaldehyde <=> Methylglyoxal. (R)-Lactaldehyde + NAD+ <=> Methylglyoxal + NADH + H+ (R02527, EC 1.1.1.79). Catalysed by glyoxylate/hydroxypyruvate reductase: AOC05_09135.
beta-D-Fructose 6-phosphate <=> alpha-D-Glucose 6-phosphate. alpha-D-Glucose 6-phosphate <=> beta-D-Fructose 6-phosphate (R02740, EC 5.3.1.9). Catalysed by glucose-6-phosphate isomerase: AOC05_06610.
2-Deoxy-D-ribose 5-phosphate <=> D-Glyceraldehyde 3-phosphate. 2-Deoxy-D-ribose 5-phosphate <=> D-Glyceraldehyde 3-phosphate + Acetaldehyde (R01066, EC 4.1.2.4). Catalysed by deoxyribose-phosphate aldolase: AOC05_00660, AOC05_00830, AOC05_02975.
2-Deoxy-D-ribose 5-phosphate <=> Deoxyribose. 2-Deoxy-D-ribose 5-phosphate + ADP <=> Deoxyribose + ATP (R02750, EC 2.7.1.15). Catalysed by ribokinase: AOC05_00850, AOC05_16320.
3-Oxoacyl-[acyl-carrier protein] <=> (3R)-3-Hydroxyacyl-[acyl-carrier protein]. (3R)-3-Hydroxyacyl-[acyl-carrier protein] + NADP+ <=> 3-Oxoacyl-[acyl-carrier protein] + NADPH + H+ (R02767, EC 1.1.1.100). Catalysed by 3-oxoacyl-[acyl-carrier protein] reductase: AOC05_06725, AOC05_06825, fabG, AOC05_13170.
UDP-N-acetylmuramoyl-L-alanine <=> UDP-N-acetylmuramoyl-L-alanyl-D-glutamate. ATP + UDP-N-acetylmuramoyl-L-alanine + D-Glutamate <=> ADP + Orthophosphate + UDP-N-acetylmuramoyl-L-alanyl-D-glutamate (R02783, EC 6.3.2.9). Catalysed by UDP-N-acetylmuramoylalanine--D-glutamate ligase: murD (AOC05_04690).
UDP-N-acetylmuramoyl-L-alanyl-gamma-D-glutamyl-L-lysine <=> UDPMurNAc(oyl-L-Ala-D-gamma-Glu-L-Lys-D-Ala-D-Ala). ATP + UDP-N-acetylmuramoyl-L-alanyl-gamma-D-glutamyl-L-lysine + D-Alanyl-D-alanine <=> ADP + Orthophosphate + UDPMurNAc(oyl-L-Ala-D-gamma-Glu-L-Lys-D-Ala-D-Ala) (R04573, EC 6.3.2.10). Catalysed by UDP-N-acetylmuramoyl-tripeptide--D-alanyl-D-alanine ligase: AOC05_04680.
UDPMurNAc(oyl-L-Ala-D-gamma-Glu-L-Lys-D-Ala-D-Ala) <=> MurAc(oyl-L-Ala-D-gamma-Glu-L-Lys-D-Ala-D-Ala)-diphospho-undecaprenol. UDPMurNAc(oyl-L-Ala-D-gamma-Glu-L-Lys-D-Ala-D-Ala) + di-trans,poly-cis-Undecaprenyl phosphate <=> UMP + MurAc(oyl-L-Ala-D-gamma-Glu-L-Lys-D-Ala-D-Ala)-diphospho-undecaprenol (R05629, EC 2.7.8.13). Catalysed by phospho-N-acetylmuramoyl-pentapeptide-transferase: AOC05_04685.
MurAc(oyl-L-Ala-D-gamma-Glu-L-Lys-D-Ala-D-Ala)-diphospho-undecaprenol <=> Undecaprenyl-diphospho-N-acetylmuramoyl-(N-acetylglucosamine)-L-alanyl-gamma-D-glutamyl-L-lysyl-D-alanyl-D-alanine. MurAc(oyl-L-Ala-D-gamma-Glu-L-Lys-D-Ala-D-Ala)-diphospho-undecaprenol + UDP-N-acetyl-alpha-D-glucosamine <=> Undecaprenyl-diphospho-N-acetylmuramoyl-(N-acetylglucosamine)-L-alanyl-gamma-D-glutamyl-L-lysyl-D-alanyl-D-alanine + UDP (R05662, EC 2.4.1.227). Catalysed by UDP-N-acetylglucosamine--N-acetylmuramyl-(pentapeptide) pyrophosphoryl-undecaprenol N-acetylglucosamine transferase: AOC05_04700.
Undecaprenyl-diphospho-N-acetylmuramoyl-(N-acetylglucosamine)-L-alanyl-gamma-D-glutamyl-L-lysyl-D-alanyl-D-alanine <=> Undecaprenyl-diphospho-N-acetylmuramoyl-(N-acetylglucosamine)-L-alanyl-gamma-D-glutamyl-L-lysyl-(L-alanyl)-D-alanyl-D-alanine. L-Alanyl-tRNA + Undecaprenyl-diphospho-N-acetylmuramoyl-(N-acetylglucosamine)-L-alanyl-gamma-D-glutamyl-L-lysyl-D-alanyl-D-alanine <=> tRNA(Ala) + Undecaprenyl-diphospho-N-acetylmuramoyl-(N-acetylglucosamine)-L-alanyl-gamma-D-glutamyl-L-lysyl-(L-alanyl)-D-alanyl-D-alanine (R08779, EC 2.3.2.10). Catalysed by serine/alanine adding enzyme: AOC05_01375.
XTP <=> Xanthosine 5'-phosphate. XTP + H2O <=> Xanthosine 5'-phosphate + Diphosphate (R02720, EC 3.6.1.66). Catalysed by XTP/dITP diphosphohydrolase: AOC05_09990.
Pantetheine <=> Pantetheine 4'-phosphate. ATP + Pantetheine <=> ADP + Pantetheine 4'-phosphate (R02971, EC 2.7.1.33). Catalysed by type I pantothenate kinase: AOC05_12610.
O-Acetyl-L-homoserine <=> L-Cystathionine. O-Acetyl-L-homoserine + L-Cysteine <=> L-Cystathionine + Acetate (R03217, EC 2.5.1.48). Catalysed by cystathionine gamma-synthase: AOC05_13195, AOC05_18475.
4-Trimethylammoniobutanal <=> 4-Trimethylammoniobutanoate. 4-Trimethylammoniobutanal + NAD+ + H2O <=> 4-Trimethylammoniobutanoate + NADH + H+ (R03283, EC 1.2.1.3). Catalysed by aldehyde dehydrogenase (NAD+): AOC05_00390, AOC05_00435, AOC05_00910, AOC05_01330, AOC05_07845.
Cyanate <=> Carbamate. Cyanate + H+ + HCO3- <=> CO2 + Carbamate (R03546, EC 4.2.1.104). Catalysed by cyanate lyase: AOC05_08520.
Carbamate <=> Carbamoyl phosphate. ATP + Carbamate <=> ADP + Carbamoyl phosphate (R01395, EC 2.7.2.2, 6.3.5.5). Catalysed by carbamate kinase: AOC05_08190; carbamoyl-phosphate synthase large subunit: carB; carbamoyl-phosphate synthase small subunit: AOC05_07500.
D-Allose 6-phosphate <=> D-Allulose 6-phosphate (R09030, EC 5.3.1.6). Catalysed by ribose 5-phosphate isomerase B: AOC05_08095.
L-Selenocysteine <=> L-Alanine + Hydrogen selenide. L-Selenocysteine + Reduced acceptor <=> Hydrogen selenide + L-Alanine + Acceptor (R03599, EC 4.4.1.16). Catalysed by cysteine desulfurase / selenocysteine lyase: AOC05_02870.
2-Dehydro-3-deoxy-L-fuconate <=> L-Fuconate. L-Fuconate <=> 2-Dehydro-3-deoxy-L-fuconate + H2O (R03688, EC 4.2.1.68). Catalysed by L-fuconate dehydratase: AOC05_18345.
Aminoacetone <=> Methylglyoxal. Aminoacetone + H2O + Oxygen <=> Methylglyoxal + Ammonia + Hydrogen peroxide (R02529, EC 1.4.3.21). Catalysed by primary-amine oxidase: AOC05_17530.
Glutaminyl-tRNA <=> L-Glutamyl-tRNA(Gln). Glutaminyl-tRNA + L-Glutamate + Orthophosphate + ADP <=> L-Glutamyl-tRNA(Gln) + L-Glutamine + ATP + H2O (R03905, EC 6.3.5.7). Catalysed by aspartyl-tRNA(Asn)/glutamyl-tRNA(Gln) amidotransferase subunit A: AOC05_03230, AOC05_17655; aspartyl-tRNA(Asn)/glutamyl-tRNA(Gln) amidotransferase subunit B: AOC05_03235; aspartyl-tRNA(Asn)/glutamyl-tRNA(Gln) amidotransferase subunit C: AOC05_03225.
3-Hydroxyisovaleryl-CoA <=> 3-Methylcrotonyl-CoA. 3-Hydroxyisovaleryl-CoA <=> 3-Methylcrotonyl-CoA + H2O (R04137, EC 4.2.1.17). Catalysed by 3-hydroxyacyl-CoA dehydrogenase / enoyl-CoA hydratase / 3-hydroxybutyryl-CoA epimerase: AOC05_11275.
(2S,3S)-3-Hydroxy-2-methylbutanoyl-CoA <=> 2-Methylacetoacetyl-CoA. (2S,3S)-3-Hydroxy-2-methylbutanoyl-CoA + NAD+ <=> 2-Methylacetoacetyl-CoA + NADH + H+ (R04203, EC 1.1.1.35). Catalysed by 3-hydroxyacyl-CoA dehydrogenase: AOC05_15220; 3-hydroxyacyl-CoA dehydrogenase / enoyl-CoA hydratase / 3-hydroxybutyryl-CoA epimerase: AOC05_11275.
(2S,3S)-3-Hydroxy-2-methylbutanoyl-CoA <=> 2-Methylbut-2-enoyl-CoA. (2S,3S)-3-Hydroxy-2-methylbutanoyl-CoA <=> 2-Methylbut-2-enoyl-CoA + H2O (R04204, EC 4.2.1.17). Catalysed by 3-hydroxyacyl-CoA dehydrogenase / enoyl-CoA hydratase / 3-hydroxybutyryl-CoA epimerase: AOC05_11275.
2-Methylbut-2-enoyl-CoA <=> (S)-2-Methylbutanoyl-CoA. (S)-2-Methylbutanoyl-CoA + Acceptor <=> 2-Methylbut-2-enoyl-CoA + Reduced acceptor (R03172, EC 1.3.8.5, 1.3.8.7). Catalysed by acyl-CoA dehydrogenase: AOC05_11285, AOC05_17435; short-chain 2-methylacyl-CoA dehydrogenase: AOC05_03650.
GM3 <=> Lactosylceramide. Lactosylceramide + N-Acetylneuraminate <=> GM3 + H2O (R03491, EC 3.2.1.18). Catalysed by sialidase-1: AOC05_00520, AOC05_14270.
Phenylpropanoate <=> cis-3-(Carboxy-ethyl)-3,5-cyclo-hexadiene-1,2-diol. Phenylpropanoate + Oxygen + NADH + H+ <=> cis-3-(Carboxy-ethyl)-3,5-cyclo-hexadiene-1,2-diol + NAD+ (R06782, EC 1.14.12.19). Catalysed by 3-phenylpropionate/trans-cinnamate dioxygenase ferredoxin reductase component: AOC05_11010; 3-phenylpropionate/trans-cinnamate dioxygenase ferredoxin component: AOC05_06660.
5-Hydroxyindoleacetaldehyde <=> 5-Hydroxyindoleacetate. 5-Hydroxyindoleacetaldehyde + NAD+ + H2O <=> 5-Hydroxyindoleacetate + H+ + NADH (R04903, EC 1.2.1.3). Catalysed by aldehyde dehydrogenase (NAD+): AOC05_00390, AOC05_00435, AOC05_00910, AOC05_01330, AOC05_07845.
L-Selenocysteine <=> L-Selenocystathionine. O-Phosphorylhomoserine + L-Selenocysteine <=> L-Selenocystathionine + Orthophosphate (R04944, EC 2.5.1.48). Catalysed by cystathionine gamma-synthase: AOC05_13195, AOC05_18475.
Selenohomocysteine <=> L-Selenomethionine. Selenohomocysteine + 5-Methyltetrahydropteroyltri-L-glutamate <=> L-Selenomethionine + Tetrahydropteroyltri-L-glutamate (R09365, EC 2.1.1.14). Catalysed by 5-methyltetrahydropteroyltriglutamate--homocysteine methyltransferase: AOC05_07855.
L-Selenomethionine <=> Methaneselenol. L-Selenomethionine + H2O <=> Methaneselenol + Ammonia + 2-Oxobutanoate (R04770, EC 4.4.1.11). Catalysed by methionine-gamma-lyase: AOC05_12065.
L-Selenomethionine <=> Selenomethionyl-tRNA(Met). ATP + L-Selenomethionine + tRNA(Met) <=> AMP + Diphosphate + Selenomethionyl-tRNA(Met) (R04773, EC 6.1.1.10). Catalysed by methionyl-tRNA synthetase: AOC05_09715.
L-Selenocysteine <=> L-Selenocystathionine. O-Succinyl-L-homoserine + L-Selenocysteine <=> L-Selenocystathionine + Succinate (R04946, EC 2.5.1.48). Catalysed by cystathionine gamma-synthase: AOC05_13195, AOC05_18475.
trans-3-Chloroacrylic acid <=> trans-3-Chloroallyl aldehyde. trans-3-Chloroallyl aldehyde + H2O <=> trans-3-Chloroacrylic acid + 2 H+ (R05237, EC 1.2.1.3). Catalysed by aldehyde dehydrogenase (NAD+): AOC05_00390, AOC05_00435, AOC05_00910, AOC05_01330, AOC05_07845.
trans-3-Chloroallyl aldehyde <=> trans-3-Chloro-2-propene-1-ol. trans-3-Chloro-2-propene-1-ol + NAD+ <=> trans-3-Chloroallyl aldehyde + NADH + H+ (R05233, EC 1.1.1.1). Catalysed by alcohol dehydrogenase, propanol-preferring: AOC05_03045.
cis-3-Chloroacrylic acid <=> cis-3-Chloroallyl aldehyde. cis-3-Chloroallyl aldehyde + H2O <=> cis-3-Chloroacrylic acid + 2 H+ (R05238, EC 1.2.1.3). Catalysed by aldehyde dehydrogenase (NAD+): AOC05_00390, AOC05_00435, AOC05_00910, AOC05_01330, AOC05_07845.
cis-3-Chloroallyl aldehyde <=> cis-3-Chloro-2-propene-1-ol. cis-3-Chloro-2-propene-1-ol + NAD+ <=> cis-3-Chloroallyl aldehyde + NADH + H+ (R05234, EC 1.1.1.1). Catalysed by alcohol dehydrogenase, propanol-preferring: AOC05_03045.
Chloroacetic acid <=> Chloroacetaldehyde. Chloroacetaldehyde + NAD+ + H2O <=> Chloroacetic acid + NADH + H+ (R05286, EC 1.2.1.3). Catalysed by aldehyde dehydrogenase (NAD+): AOC05_00390, AOC05_00435, AOC05_00910, AOC05_01330, AOC05_07845.
Adipate semialdehyde <=> Adipate. Adipate semialdehyde + NADP+ + H2O <=> Adipate + NADPH + H+ (R05099, EC 1.2.1.4). Catalysed by NADP-dependent aldehyde dehydrogenase: AOC05_16125.
cis-2-Chloro-4-carboxymethylenebut-2-en-1,4-olide <=> 2-Chloromaleylacetate. cis-2-Chloro-4-carboxymethylenebut-2-en-1,4-olide + H2O <=> 2-Chloromaleylacetate (R05511, EC 3.1.1.45). Catalysed by carboxymethylenebutenolidase: AOC05_12190.
4-Chlorocatechol <=> 5-Chloro-2-hydroxymuconic semialdehyde. 4-Chlorocatechol + Oxygen <=> 5-Chloro-2-hydroxymuconic semialdehyde (R05406, EC 1.13.11.2). Catalysed by catechol 2,3-dioxygenase: AOC05_09295.
L-Allothreonine <=> Glycine. L-Allothreonine <=> Glycine + Acetaldehyde (R06171, EC 4.1.2.48). Catalysed by threonine aldolase: AOC05_05370.
(R)-Lipoate <=> Lipoyl-AMP. ATP + (R)-Lipoate <=> Diphosphate + Lipoyl-AMP (R07770, EC 6.3.1.20). Catalysed by lipoate---protein ligase: AOC05_06760.
4-Fluoromuconolactone <=> 2-Maleylacetate. 4-Fluoromuconolactone + H2O <=> 2-Maleylacetate + Hydrofluoric acid (R08121, EC 3.1.1.45). Catalysed by carboxymethylenebutenolidase: AOC05_12190.
1D-chiro-Inositol <=> 1-Keto-D-chiro-inositol. 1D-chiro-Inositol + NAD+ <=> 1-Keto-D-chiro-inositol + NADH + H+ (R09951, EC 1.1.1.369). Catalysed by myo-inositol 2-dehydrogenase / D-chiro-inositol 1-dehydrogenase: AOC05_00565.
Linamarin <=> Acetone cyanohydrin. Linamarin + H2O <=> Acetone cyanohydrin + beta-D-Glucose (R10040, EC 3.2.1.21). Catalysed by beta-glucosidase: AOC05_00860; beta-glucosidase: AOC05_10250.
Propan-2-ol <=> Acetone. Propan-2-ol + NAD+ <=> Acetone + NADH + H+ (R10703, EC 1.1.1.-). Catalysed by alcohol dehydrogenase: AOC05_05940.
(S)-2-Aminobutanoate <=> 2-Oxobutanoate. (S)-2-Aminobutanoate + 2-Oxoglutarate <=> 2-Oxobutanoate + L-Glutamate (R10991, EC 2.6.1.42). Catalysed by branched-chain amino acid aminotransferase: AOC05_09605.
(R)-Lipoate <=> Enzyme N6-(lipoyl)lysine. ATP + (R)-Lipoate + [Lipoyl-carrier protein]-L-lysine <=> Protein N6-(lipoyl)lysine + AMP + Diphosphate (R11143, EC 6.3.1.20). Catalysed by lipoate---protein ligase: AOC05_06760.
(R)-Lipoate <=> Lipoylprotein. ATP + (R)-Lipoate + Glycine cleavage system H <=> Lipoylprotein + AMP + Diphosphate (R12433, EC 6.3.1.20). Catalysed by lipoate---protein ligase: AOC05_06760.
Dihydrolipoate <=> Dihydrolipoyl-AMP. ATP + Dihydrolipoate <=> Dihydrolipoyl-AMP + Diphosphate (R12434). Catalysed by lipoate---protein ligase: AOC05_06760.
Daidzin <=> Daidzein. Daidzin + H2O <=> Daidzein + beta-D-Glucose (R13051, EC 3.2.1.21). Catalysed by beta-glucosidase: AOC05_00860; beta-glucosidase: AOC05_10250.
Acyl-[acyl-carrier protein] + Malonyl-[acyl-carrier protein] <=> 3-Oxoacyl-[acyl-carrier protein] + CO2 + Acyl-carrier protein (R02768, EC 2.3.1.179). Catalysed by 3-oxoacyl-[acyl-carrier-protein] synthase II: AOC05_09200.

[Other genes on the map]
AOC05_05995: cytochrome B6 [K00412]
AOC05_10155: ATP synthase subunit A [K02108]
AOC05_10145: ATP synthase F0F1 subunit B [K02109]
AOC05_10150: ATP synthase subunit C [K02110]
AOC05_10135: ATP synthase F0F1 subunit alpha [K02111; EC 7.1.2.2, 7.2.2.1]
AOC05_10125: ATP F0F1 synthase subunit beta [K02112; EC 7.1.2.2, 7.2.2.1]
AOC05_10140: ATP synthase subunit delta [K02113]
AOC05_10120: ATP synthase F0F1 subunit epsilon [K02114]
AOC05_10130: ATP synthase F0F1 subunit gamma [K02115]
AOC05_05855: ATPase [K02117; EC 7.1.2.2, 7.2.2.1]
AOC05_05860: ATP synthase subunit B [K02118]
AOC05_05865: hypothetical protein [K02120]
AOC05_05835: hypothetical protein [K02123]
AOC05_05840: ATPase [K02124]
AOC05_07230: cytochrome C oxidase subunit I [K02274; EC 7.1.1.9]
AOC05_07235: cytochrome C oxidase subunit II [K02275; EC 7.1.1.9]
AOC05_07195: cytochrome B [K02276; EC 7.1.1.9]
AOC05_10045: glucosamine-6-phosphate deaminase [K02564; EC 3.5.99.6]
AOC05_04670: peptidoglycan glycosyltransferase [K03587; EC 3.4.16.4]
AOC05_02390: NADH dehydrogenase [K03885; EC 1.6.5.9]
AOC05_07200: cystathionine beta-lyase [K03889; EC 7.1.1.8]
AOC05_07205: ubiquinol-cytochrome C reductase [K03890; EC 7.1.1.8]
AOC05_07210: ubiquinol-cytochrome c reductase cytochrome b subunit [K03891; EC 7.1.1.8]
AOC05_15540: peptidoglycan glycosyltransferase [K05364]
AOC05_16250: hypothetical protein [K07259; EC 3.4.16.4, 3.4.21.-]
AOC05_12615: hypothetical protein [K07260; EC 3.4.17.14]
AOC05_07225: cytochrome C oxidase subunit IV [K27109; EC 7.1.1.9]

[Modules complete in this genome]
Lysine biosynthesis, DAP dehydrogenase pathway, aspartate => lysine (M00526)
Valine/isoleucine biosynthesis, pyruvate => valine / 2-oxobutanoate => isoleucine (M00019)
Serine biosynthesis, glycerate-3P => serine (M00020)
Cysteine biosynthesis, serine => cysteine (M00021)
Shikimate pathway, phosphoenolpyruvate + erythrose-4P => chorismate (M00022)
GABA (gamma-Aminobutyrate) shunt (M00027)
C10-C20 isoprenoid biosynthesis, bacteria (M00364)
C10-C20 isoprenoid biosynthesis, archaea (M00365)
Histidine biosynthesis, PRPP => histidine (M00026)
Ornithine biosynthesis, glutamate => ornithine (M00028)
De novo purine biosynthesis, PRPP + glutamine => IMP (M00048)
Adenine ribonucleotide biosynthesis, IMP => ADP,ATP (M00049)
Guanine ribonucleotide biosynthesis, IMP => GDP,GTP (M00050)
Pyrimidine ribonucleotide biosynthesis, UMP => UDP/UTP,CDP/CTP (M00052)
Deoxyribonucleotide biosynthesis, ADP/GDP/CDP/UDP => dATP/dGTP/dCTP/dUTP (M00053)
beta-Oxidation, acyl-CoA synthesis (M00086)
Histidine degradation, histidine => N-formiminoglutamate => glutamate (M00045)
Succinate dehydrogenase, prokaryotes (M00149)
Citrate cycle, first carbon oxidation, oxaloacetate => 2-oxoglutarate (M00010)
Citrate cycle, second carbon oxidation, 2-oxoglutarate => oxaloacetate (M00011)
Glyoxylate cycle (M00012)
Glycolysis, core module involving three-carbon compounds (M00002)
Gluconeogenesis, oxaloacetate => fructose-6P (M00003)
Pentose phosphate pathway (Pentose phosphate cycle) (M00004)
PRPP biosynthesis, ribose-5P => PRPP (M00005)
Pentose phosphate pathway, oxidative phase, glucose-6P => ribulose-5P (M00006)
Glycolysis (Embden-Meyerhof pathway), glucose => pyruvate (M00001)
Pantothenate biosynthesis, valine/L-aspartate => pantothenate (M00119)
Pentose phosphate pathway, non-oxidative phase, fructose-6P => ribose-5P (M00007)
Citrate cycle (TCA cycle, Krebs cycle) (M00009)
Proline biosynthesis, glutamate => proline (M00015)
Lysine biosynthesis, succinyl-DAP pathway, aspartate => lysine (M00016)
Threonine biosynthesis, aspartate => homoserine => threonine (M00018)
Coenzyme A biosynthesis, pantothenate => CoA (M00120)
Biotin biosynthesis, pimeloyl-ACP/CoA => biotin (M00123)
C5 isoprenoid biosynthesis, non-mevalonate pathway (M00096)
Cytochrome bc1 complex respiratory unit (M00151)
Cytochrome c oxidase, prokaryotes (M00155)
UDP-Glc biosynthesis, Glc => UDP-Glc (M00549)
Glycine cleavage system (M00621)
Galactose degradation, Leloir pathway, galactose => alpha-D-glucose-1P (M00632)
UDP-Gal biosynthesis, Gal => UDP-Gal (M00554)
Isoleucine biosynthesis, threonine => 2-oxobutanoate => isoleucine (M00570)
F-type ATPase, prokaryotes and chloroplasts (M00157)
Phosphate acetyltransferase-acetate kinase pathway, acetyl-CoA => acetate (M00579)
Leucine biosynthesis, 2-oxoisovalerate => 2-oxoisocaproate (M00432)
CAM (Crassulacean acid metabolism), dark (M00168)
Pyruvate oxidation, pyruvate => acetyl-CoA (M00307)
beta-Oxidation (M00087)
Arginine biosynthesis, ornithine => arginine (M00844)
Lipoic acid biosynthesis, plants and bacteria, octanoyl-ACP => dihydrolipoyl-E2/H (M00881)
Pyrimidine deoxyribonucleotide biosynthesis, UDP => dTTP (M00938)
Proline degradation, proline => glutamate (M00970)
UDP-GlcNAc biosynthesis, prokaryotes, Fru-6P => UDP-GlcNAc (M00909)
Pyridoxal phosphate biosynthesis, R5P + glyceraldehyde-3P + glutamine => pyridoxal-P (M00916)
UDP-MurNAc biosynthesis, Fru-6P => UDP-MurNAc (M00995)
UDP-Galf biosynthesis, UDP-Glc => UDP-Galf (M01004)
Methylcitrate cycle (M00982)
GDP-Man biosynthesis, Fru-6P => GDP-Man (M01000)

[Related pathways]
Glycolysis / Gluconeogenesis; Citrate cycle (TCA cycle); Pentose phosphate pathway; Pentose and glucuronate interconversions; Fructose and mannose metabolism; Galactose metabolism; Ascorbate and aldarate metabolism; Fatty acid biosynthesis; Fatty acid elongation; Fatty acid degradation; Mycolic acid biosynthesis; Ubiquinone and other terpenoid-quinone biosynthesis; Oxidative phosphorylation; Arginine biosynthesis; Purine metabolism; Pyrimidine metabolism; Alanine, aspartate and glutamate metabolism; Glycine, serine and threonine metabolism; Monobactam biosynthesis; Cysteine and methionine metabolism; Valine, leucine and isoleucine degradation; Valine, leucine and isoleucine biosynthesis; Lysine biosynthesis; Lysine degradation; Arginine and proline metabolism; Carbapenem biosynthesis; Histidine metabolism; Tyrosine metabolism; Phenylalanine metabolism; Chlorocyclohexane and chlorobenzene degradation; Benzoate degradation; Fluorobenzoate degradation; Tryptophan metabolism; Phenylalanine, tyrosine and tryptophan biosynthesis; Novobiocin biosynthesis; beta-Alanine metabolism; Taurine and hypotaurine metabolism; Selenocompound metabolism; Cyanoamino acid metabolism; D-Amino acid metabolism; Glutathione metabolism; Starch and sucrose metabolism; Other glycan degradation; Other types of O-glycan biosynthesis; Mannose type O-glycan biosynthesis; Amino sugar and nucleotide sugar metabolism; Streptomycin biosynthesis; O-Antigen nucleotide sugar biosynthesis; Exopolysaccharide biosynthesis; Peptidoglycan biosynthesis; Teichoic acid biosynthesis; Glycerolipid metabolism; Inositol phosphate metabolism; Glycerophospholipid metabolism; Arabinogalactan biosynthesis - Mycobacterium; alpha-Linolenic acid metabolism; Sphingolipid metabolism; Pyruvate metabolism; Xylene degradation; Toluene degradation; Chloroalkane and chloroalkene degradation; Naphthalene degradation; Aminobenzoate degradation; Glyoxylate and dicarboxylate metabolism; Nitrotoluene degradation; Propanoate metabolism; Butanoate metabolism; C5-Branched dibasic acid metabolism; One carbon pool by folate; Methane metabolism; Carbon fixation by Calvin cycle; Other carbon fixation pathways; Thiamine metabolism; Riboflavin metabolism; Vitamin B6 metabolism; Nicotinate and nicotinamide metabolism; Pantothenate and CoA biosynthesis; Biotin metabolism; Lipoic acid metabolism; Folate biosynthesis; Porphyrin metabolism; Terpenoid backbone biosynthesis; Pinene, camphor and geraniol degradation; Nitrogen metabolism; Sulfur metabolism; Caprolactam degradation; Degradation of flavonoids; Biosynthesis of various antibiotics; Biosynthesis of various plant secondary metabolites; Biosynthesis of unsaturated fatty acids; Biosynthesis of enediyne antibiotics
